Pathway: RNA degradation - Escherichia coli KO11FL
KEGG pathway ekf03018
Organism: Escherichia coli KO11FL (Prokaryotes > Bacteria > Enterobacteria > Escherichia)
Projected from a reference pathway through KEGG orthologs, so not all of it need apply to this organism.
Class: Genetic Information Processing > Folding, sorting and degradation

Genes
  rppH (KO11_08655): RNA pyrophosphohydrolase [K08311; EC 3.6.1.-]
  rne (KO11_17300): ribonuclease E [K08300; EC 3.1.26.12]
  rhlB (KO11_03905): ATP-dependent RNA helicase RhlB [K03732; EC 5.6.2.7]
  eno (KO11_09070): enolase [K01689; EC 4.2.1.11]
  pnp (KO11_06845): polynucleotide phosphorylase/polyadenylase [K00962; EC 2.7.7.8]
  rhlE (KO11_19795): ATP-dependent RNA helicase RhlE [K11927; EC 5.6.2.7]
  rnr (KO11_22520): exoribonuclease R [K12573; EC 3.1.13.1]
  deaD (KO11_06855): ATP-dependent RNA helicase DeaD [K05592; EC 5.6.2.7]
  recQ (KO11_04125): ATP-dependent DNA helicase RecQ [K03654; EC 5.6.2.4]
  rho (KO11_03920): transcription termination factor Rho [K03628]
  pfkA (KO11_02775): 6-phosphofructokinase [K00850; EC 2.7.1.11]
  dnaK (KO11_00070): molecular chaperone DnaK [K04043]
  groL (KO11_01620): chaperonin GroEL [K04077; EC 5.6.1.7]
  hfq (KO11_22485): RNA-binding protein Hfq [K03666]
  ppk (KO11_10330): polyphosphate kinase [K00937; EC 2.7.4.1]
  pcnB (KO11_00690): poly(A) polymerase I [K00970; EC 2.7.7.19]
